Gut microbiome atlas model msp_0468: Drug metabolism - other enzymes
Organism: Firmicutes bacterium CAG:41 / [Clostridium] sp. 2789STDY5834935 & sp. 2789STDY5608853 (metagenomic species pangenome msp_0468)
11 reactions.
The model file names no subsystems; reactions are grouped by the subsystem or pathway that their identifiers have in BiGG, VMH, KEGG or MetaCyc, so a group may be only a fragment of its pathway.

- NH3 + Doxifluridine → H2O + H+ + 5'-Deoxy-5-fluorocytidine in the cytosol. 5'-deoxy-5-fluorocytidine aminohydrolase (EC 3.5.4.5), no gene assigned.
- H2O + 5-Fluorodihydrouracil → H+ + 2-Fluoro-3-ureidopropionic acid in the cytosol. 5,6-dihydro-5-fluorouracil amidohydrolase (EC 3.5.2.2), no gene assigned.
- Ribose 1-phosphate + 5-FU ⇌ Phosphate + H+ + 5-Fluorouridine in the cytosol. 5-fluorouridine:phosphate alpha-D-ribosyltransferase (EC 2.4.2.3), no gene assigned.
- ATP + 5-Fluorouridine ⇌ ADP + 5-Fluorouridine monophosphate in the cytosol. ATP:5-fluorouridine 5'-phosphotransferase (EC 2.7.1.48), no gene assigned.
- PRPP + 5-FU → PPi + 5-Fluorouridine monophosphate in the cytosol. 5-fluorouridine monophosphate:diphosphate (EC 2.4.2.10), no gene assigned.
- PRPP + Mercaptopurine ⇌ PPi + 6-Thioinosine 5'-monophosphate in the cytosol. 6-thioinosine 5'-monophosphate:diphosphate (EC 2.4.2.8), no gene assigned.
- H2O + NAD + 6-Thioinosine 5'-monophosphate ⇌ NADH + H+ + 6-Thioxanthine 5'-monophosphate in the cytosol. 6-thioinosine 5'-monophosphate:NAD+ oxidoreductase (EC 1.1.1.205), no gene assigned.
- PRPP + 6-Methylmercaptopurine → PPi + 6-Methylthioinosine-5'-monophosphate in the cytosol. 6-methylthiopurine 5'-monophosphate ribonucleotide:diphosphate (EC 2.4.2.8), no gene assigned.
- PRPP + Thioguanine ⇌ PPi + 6-Thioguanosine monophosphate in the cytosol. 6-thioguanosine monophosphate:diphosphate (EC 2.4.2.8), no gene assigned.
- PPi + AMP + L-Glutamate + H+ + 6-Thioguanosine monophosphate → H2O + ATP + L-Glutamine + 6-Thioxanthine 5'-monophosphate in the cytosol. 6-thioxanthine 5'-monophosphate:L-glutamine amido-ligase (EC 6.3.5.2), no gene assigned.
- H2O + SN-38G → Glucuronate + SN-38 in the cytosol. SN38 glucuronide glucuronosohydrolase (EC 3.2.1.31), no gene assigned.